map00401 in an organism or community that the file does not name
Subsystem of A1 (SystemsBioinformatics/pub-data), a genome-scale metabolic model of an organism or community that the file does not name. It holds 3 reactions and 4 genes.

- 2-Oxoglutarate + L-Phenylalanine <-> L-Glutamate + Phenylpyruvate in the cytosol. Phenylalanine transaminase (EC 2.6.1.1, 2.6.1.5, 2.6.1.57), encoded by (BP3398) or (BP2858).
- L-Aspartate + 2-Oxoglutarate <-> Oxaloacetate + L-Glutamate in the cytosol. Aspartate transaminase (EC 2.6.1.1), encoded by BP2858.
- 3-(Imidazol-4-yl)-2-oxopropyl phosphate + L-Glutamate -> 2-Oxoglutarate + L-Histidinol phosphate in the cytosol. Histidinol-phosphate transaminase (EC 2.6.1.9), encoded by (BP3769) or (BP2194).

Genes: BP3398, BP2858, BP3769, BP2194